# Cardiolipin Biosynthesis CL(15:0/i-17:0/18:0/20:0) (SMP0223158)

Organism: Homo sapiens
Category: Metabolite Pathway / Metabolic

## Reactions among these elements
1. Dihydroxyacetone phosphate + NADH => Glycerol 3-phosphate + NAD; catalysed by Glycerol-3-phosphate dehydrogenase [NAD(+)], cytoplasmic (GPD1)
2. CDP-DG(15:0/15:0) + Glycerol 3-phosphate => PGP(15:0/15:0) + Cytidine monophosphate; catalysed by CDP-diacylglycerol--glycerol-3-phosphate 3-phosphatidyltransferase, mitochondrial

## Proteins
Glycerol-3-phosphate dehydrogenase [NAD(+)], cytoplasmic (GPD1, P21695); 1-Acyl-sn-glycerol-3-phosphate acyltransferase epsilon (AGPAT5, Q9NUQ2); Phosphatidate cytidylyltransferase 2 (CDS2, O95674); CDP-diacylglycerol--glycerol-3-phosphate 3-phosphatidyltransferase, mitochondrial (PGS1, Q32NB8); Phosphatidylglycerophosphatase and protein-tyrosine phosphatase 1 (PTPMT1, Q8WUK0); Cardiolipin synthase (CRLS1, Q9UJA2); Glycerol-3-phosphate acyltransferase

## Genes in the diagram
GPAM

## Metabolites
CDP-DG(15:0/15:0); Coenzyme A; Cytidine monophosphate; Cytidine triphosphate; Dihydroxyacetone phosphate; Glycerol 3-phosphate; Hydrogen Ion; LysoPA(15:0/0:0); NAD; NADH; Oleoyl-CoA; PA(15:0/15:0); PG(16:0/16:0); PGP(15:0/15:0); Phosphate; Pyrophosphate; Tetradecanoyl-CoA ; Water

## Description
Cardiolipin (CL) is an important component of the inner mitochondrial membrane where it constitutes about 20% of the total lipid composition. It is essential for the optimal function of numerous enzymes that are involved in mitochondrial energy metabolism (Wikipedia). Cardiolipin biosynthesis occurs mainly in the mitochondria, but there also exists an alternative synthesis route for CDP-diacylglycerol that takes place in the endoplasmic reticulum. This second route may supplement this pathway. All membrane-localized enzymes are coloured dark green in the image. First, dihydroxyacetone phosphate (or glycerone phosphate) from glycolysis is used by the cytosolic enzyme glycerol-3-phosphate dehydrogenase [NAD(+)] to synthesize sn-glycerol 3-phosphate. Second, the mitochondrial outer membrane enzyme glycerol-3-phosphate acyltransferase esterifies an acyl-group to the sn-1 position of sn-glycerol 3-phosphate to form 1-acyl-sn-glycerol 3-phosphate (lysophosphatidic acid or LPA). Third, the enzyme 1-acyl-sn-glycerol-3-phosphate acyltransferase converts LPA into phosphatidic acid (PA or 1,2-diacyl-sn-glycerol 3-phosphate) by esterifying an acyl-group to the sn-2 position of the glycerol backbone. PA is then transferred to the inner mitochondrial membrane to continue cardiolipin synthesis. Fourth, magnesium-dependent phosphatidate cytidylyltransferase catalyzes the conversion of PA into CDP-diacylglycerol. Fifth, CDP-diacylglycerol--glycerol-3-phosphate 3-phosphatidyltransferase synthesizes phosphatidylglycerophosphate (PGP). Sixth, phosphatidylglycerophosphatase and protein-tyrosine phosphatase dephosphorylates PGP to form phosphatidylglycerol (PG). Last, cardiolipin synthase catalyzes the synthesis of cardiolipin by transferring a phosphatidyl group from a second CDP-diacylglycerol to PG. It requires a divalent metal cation cofactor.

## References
PMID 16678169, PMID 21173190, PMID 22409430, PMID 16460752, PMID 24549054, PMID 7772607, PMID 14702039, PMID 17974005